Cardiolipin Biosynthesis CL(18:1(9Z)/20:5(5Z,8Z,11Z,14Z,17Z)/20:4(5Z,8Z,11Z,14Z)/22:6(4Z,7Z,10Z,13Z,16Z,19Z)) (SMP0654771)

Organism: Rattus norvegicus
Category: Metabolite Pathway / Metabolic

Description:
Cardiolipin (CL) is an important component of the inner mitochondrial membrane where it constitutes about 20% of the total lipid composition. It is essential for the optimal function of numerous enzymes that are involved in mitochondrial energy metabolism (Wikipedia). Cardiolipin biosynthesis occurs mainly in the mitochondria, but there also exists an alternative synthesis route for CDP-diacylglycerol that takes place in the endoplasmic reticulum. This second route may supplement this pathway. All membrane-localized enzymes are coloured dark green in the image. First, dihydroxyacetone phosphate (or glycerone phosphate) from glycolysis is used by the cytosolic enzyme glycerol-3-phosphate dehydrogenase [NAD(+)] to synthesize sn-glycerol 3-phosphate. Second, the mitochondrial outer membrane enzyme glycerol-3-phosphate acyltransferase esterifies an acyl-group to the sn-1 position of sn-glycerol 3-phosphate to form 1-acyl-sn-glycerol 3-phosphate (lysophosphatidic acid or LPA). Third, the enzyme 1-acyl-sn-glycerol-3-phosphate acyltransferase converts LPA into phosphatidic acid (PA or 1,2-diacyl-sn-glycerol 3-phosphate) by esterifying an acyl-group to the sn-2 position of the glycerol backbone. PA is then transferred to the inner mitochondrial membrane to continue cardiolipin synthesis. Fourth, magnesium-dependent phosphatidate cytidylyltransferase catalyzes the conversion of PA into CDP-diacylglycerol. Fifth, CDP-diacylglycerol--glycerol-3-phosphate 3-phosphatidyltransferase synthesizes phosphatidylglycerophosphate (PGP). Sixth, phosphatidylglycerophosphatase and protein-tyrosine phosphatase dephosphorylates PGP to form phosphatidylglycerol (PG). Last, cardiolipin synthase catalyzes the synthesis of cardiolipin by transferring a phosphatidyl group from a second CDP-diacylglycerol to PG. It requires a divalent metal cation cofactor.

References:
PMID 15057822, PMID 22673903, PMID 15489334, PMID 15632090